# De Novo Triacylglycerol Biosynthesis TG(20:2(11Z,14Z)/22:4(7Z,10Z,13Z,16Z)/20:4(8Z,11Z,14Z,17Z)) (SMP0160375)

Organism: Bos taurus
Category: Metabolite Pathway / Metabolic
Propagated by homology from SMP0034789

## Reactions among these elements
1. Dihydroxyacetone phosphate + NADH => Glycerol 3-phosphate + NAD; enzyme: Glycerol-3-phosphate dehydrogenase [NAD(+)], cytoplasmic (GPD1)
2. Eicosadienoyl-CoA + Glycerol 3-phosphate => Coenzyme A + LysoPA(20:2(11Z,14Z)/0:0); enzyme: Glycerol-3-phosphate acyltransferase (GNPAT)
3. LysoPA(20:2(11Z,14Z)/0:0) + Adrenoyl-CoA => Coenzyme A + PA(20:2(11Z,14Z)/22:4(7Z,10Z,13Z,16Z)); enzyme: 1-Acyl-sn-glycerol-3-phosphate acyltransferase (AGPAT1)
4. PA(20:2(11Z,14Z)/22:4(7Z,10Z,13Z,16Z)) + Water => DG(20:2(11Z,14Z)/22:4(7Z,10Z,13Z,16Z)/0:0) + Phosphate; enzyme: Phosphatidate phosphatase
5. DG(20:2(11Z,14Z)/22:4(7Z,10Z,13Z,16Z)/0:0) + Eicosatetraenoyl-CoA => TG(20:2(11Z,14Z)/22:4(7Z,10Z,13Z,16Z)/20:4(8Z,11Z,14Z,17Z)) + Coenzyme A; enzyme: Diacylglycerol O-acyltransferase

## Proteins
Glycerol-3-phosphate dehydrogenase [NAD(+)], cytoplasmic (GPD1, Q5EA88)

## Metabolites
Adrenoyl-CoA; Coenzyme A; DG(20:2(11Z,14Z)/22:4(7Z,10Z,13Z,16Z)/0:0); Dihydroxyacetone phosphate; Eicosadienoyl-CoA; Eicosatetraenoyl-CoA; Glycerol 3-phosphate; Hydrogen Ion; LysoPA(20:2(11Z,14Z)/0:0); NAD; NADH; PA(20:2(11Z,14Z)/22:4(7Z,10Z,13Z,16Z)); Phosphate; TG(20:2(11Z,14Z)/22:4(7Z,10Z,13Z,16Z)/20:4(8Z,11Z,14Z,17Z)); Water

## Summary
A triglyceride (TG, triacylglycerol, TAG, or triacylglyceride) is an ester derived from glycerol and three fatty acids. Triglycerides are the main constituents of body fat in humans and other animals, as well as vegetable fat. They are also present in the blood to enable the bidirectional transference of adipose fat and blood glucose from the liver, and are a major component of human skin oils. (Wikipedia) De novo biosynthesis of triglycerides is also known as the phosphatidic acid pathway, and it is mainly associated with the liver and adipose tissue. All membrane-localized enzymes are coloured dark green in the image. First, dihydroxyacetone phosphate (or glycerone phosphate) from glycolysis is used by the cytosolic enzyme glycerol-3-phosphate dehydrogenase [NAD(+)] to synthesize sn-glycerol 3-phosphate. Second, the mitochondrial outer membrane enzyme glycerol-3-phosphate acyltransferase esterifies an acyl-group to the sn-1 position of sn-glycerol 3-phosphate to form 1-acyl-sn-glycerol 3-phosphate (lysophosphatidic acid or LPA). The next three steps are localized to the endoplasmic reticulum membrane. The enzyme 1-acyl-sn-glycerol-3-phosphate acyltransferase converts LPA into phosphatidic acid (1,2-diacyl-sn-glycerol 3-phosphate) by esterifying an acyl-group to the sn-2 position of the glycerol backbone. Next, magnesium-dependent phosphatidate phosphatase catalyzes the conversion of phosphatidic acid into diacylglycerol. Last, the enzyme diacylglycerol O-acyltransferase synthesizes triacylglycerol from diacylglycerol and a fatty acyl-CoA.

## References
PMID 16305752, PMID 16276094, PMID 11860120, PMID 19393038, PMID 11827942, PMID 12077321